AGORA2 Sarcina nov ERR1022371: Pyrimidine synthesis
Organism: Sarcina nov ERR1022371
23 reactions and 19 genes.

reaction | equation | compartment | EC | gene rule | PMID
Carbamoyl-Phosphate Synthase (Glutamine-Hydrolysing) | 2 ATP + L-glutamine + Water + Bicarbonate → 2 ADP + Carbamoyl phosphate + L-glutamate + 2 proton + hydrogenphosphate | cytosol | 6.3.5.5 | ERR1022371.contigs.RAST.CDS.2792 and ERR1022371.contigs.RAST.CDS.2793 | -
aspartate carbamoyltransferase | L-aspartate + Carbamoyl phosphate → N-Carbamoyl-L-aspartate + proton + hydrogenphosphate | cytosol | 2.1.3.2 | ERR1022371.contigs.RAST.CDS.1772 or ERR1022371.contigs.RAST.CDS.1773 | -
Dihydroorotase | (S)-dihydroorotate + Water ⇌ N-Carbamoyl-L-aspartate + proton | cytosol | 3.5.2.3 | ERR1022371.contigs.RAST.CDS.1774 | -
CTP Synthase (Glutamine) | ATP + L-glutamine + Water + UTP → ADP + CTP + L-glutamate + 2 proton + hydrogenphosphate | cytosol | 6.3.4.2 | ERR1022371.contigs.RAST.CDS.376 | -
dihydoorotic acid dehydrogenase (quinone8) | (S)-dihydroorotate + Ubiquinone-8 → Orotate + Ubiquinol-8 | cytosol | 1.3.5.2 | ERR1022371.contigs.RAST.CDS.1777 and ERR1022371.contigs.RAST.CDS.1776 | -
Orotidine-5-phosphate pyrophosphate phosphoribosyltransferase | Orotate + 5-Phospho-alpha-D-ribose 1-diphosphate → Orotidine 5-phosphate + Diphosphate | cytosol | 2.4.2.10 | ERR1022371.contigs.RAST.CDS.2098 | -
Orotidine-5-Phosphate Decarboxylase | proton + Orotidine 5-phosphate → Carbon dioxide + UMP | cytosol | 4.1.1.23 | ERR1022371.contigs.RAST.CDS.1775 | -
dihydroorotic acid (menaquinone-8) | (S)-dihydroorotate + Menaquinone 8 → Menaquinol 8 + Orotate | cytosol | 1.3.5.2 | ERR1022371.contigs.RAST.CDS.1776 and ERR1022371.contigs.RAST.CDS.1777 | -
Uridine Kinase (ATP:Uridine) | ATP + Uridine → ADP + proton + UMP | cytosol | 2.7.1.213, 2.7.1.48 | ERR1022371.contigs.RAST.CDS.1622 or ERR1022371.contigs.RAST.CDS.3543 | -
cytidine kinase (dCTP:Cytidine) | Cytidine + dCTP → CMP + dCDP + proton | cytosol | 2.7.1.48 | ERR1022371.contigs.RAST.CDS.1622 | -
cytidine kinase (dUTP:Cytidine) | Cytidine + dUTP → CMP + dUDP + proton | cytosol | 2.7.1.48 | ERR1022371.contigs.RAST.CDS.1622 | -
cytidine kinase (dATP:Cytidine) | Cytidine + dATP → CMP + dADP + proton | cytosol | 2.7.1.48 | ERR1022371.contigs.RAST.CDS.1622 | -
cytidine kinase (dGTP:Cytidine) | Cytidine + dGTP → CMP + dGDP + proton | cytosol | 2.7.1.48 | ERR1022371.contigs.RAST.CDS.1622 | -
cytidine kinase (dTTP:Cytidine) | Cytidine + dTTP → CMP + dTDP + proton | cytosol | 2.7.1.48 | ERR1022371.contigs.RAST.CDS.1622 | -
uridine kinase (GTP:Uridine) | GTP + Uridine → GDP + proton + UMP | cytosol | 2.7.1.48 | ERR1022371.contigs.RAST.CDS.1622 or ERR1022371.contigs.RAST.CDS.3543 | -
uridine kinase (ITP:Uridine) | ITP(3-) + Uridine → proton + IDP(3-) + UMP | cytosol | 2.7.1.48 | ERR1022371.contigs.RAST.CDS.1622 or ERR1022371.contigs.RAST.CDS.3543 | -
uridine kinase (UTP:Uridine) | Uridine + UTP → proton + UDP + UMP | cytosol | 2.7.1.48 | ERR1022371.contigs.RAST.CDS.1622 | -
uridine kinase (dCTP:Uridine) | dCTP + Uridine → dCDP + proton + UMP | cytosol | 2.7.1.48 | ERR1022371.contigs.RAST.CDS.1622 | -
uridine kinase (dUTP:Uridine) | dUTP + Uridine → dUDP + proton + UMP | cytosol | 2.7.1.48 | ERR1022371.contigs.RAST.CDS.1622 | -
uridine kinase (dATP:Uridine) | dATP + Uridine → dADP + proton + UMP | cytosol | 2.7.1.48 | ERR1022371.contigs.RAST.CDS.1622 | -
uridine kinase (dGTP:Uridine) | dGTP + Uridine → dGDP + proton + UMP | cytosol | 2.7.1.48 | ERR1022371.contigs.RAST.CDS.1622 | -
uridine kinase (dTTP:Uridine) | dTTP + Uridine → dTDP + proton + UMP | cytosol | 2.7.1.48 | ERR1022371.contigs.RAST.CDS.1622 | -
yUMP synthetase | alpha-D-Ribose 5-phosphate + uracil ⇌ Water + Pseudouridine 5-phosphate | cytosol | 4.2.1.70 | (ERR1022371.contigs.RAST.CDS.2406 and (ERR1022371.contigs.RAST.CDS.2385 or ERR1022371.contigs.RAST.CDS.547)) or (ERR1022371.contigs.RAST.CDS.919 and ERR1022371.contigs.RAST.CDS.626 and ERR1022371.contigs.RAST.CDS.811 and unknown gene and ERR1022371.contigs.RAST.CDS.2100 and unknown gene) | -

Genes: ERR1022371.contigs.RAST.CDS.1772, ERR1022371.contigs.RAST.CDS.1773, ERR1022371.contigs.RAST.CDS.2792, ERR1022371.contigs.RAST.CDS.2793, ERR1022371.contigs.RAST.CDS.376, ERR1022371.contigs.RAST.CDS.1777, ERR1022371.contigs.RAST.CDS.1776, ERR1022371.contigs.RAST.CDS.1774, ERR1022371.contigs.RAST.CDS.1775, ERR1022371.contigs.RAST.CDS.2098, ERR1022371.contigs.RAST.CDS.1622, ERR1022371.contigs.RAST.CDS.3543, ERR1022371.contigs.RAST.CDS.2406, ERR1022371.contigs.RAST.CDS.2385, ERR1022371.contigs.RAST.CDS.547, ERR1022371.contigs.RAST.CDS.919, ERR1022371.contigs.RAST.CDS.626, ERR1022371.contigs.RAST.CDS.811, ERR1022371.contigs.RAST.CDS.2100